Path2Models BMID000000142481: Glycerolipid metabolism
Organism: Listeria monocytogenes N53-1
9 reactions and 12 genes.
The model assigns no subsystems; reactions are grouped by the KEGG pathway of their KEGG reaction, so a group may be only a fragment of its pathway. Arrows are two-way because the pipeline did not curate directions.

1. ATP:(R)-glycerate 3-phosphotransferase, EC 2.7.1.31
   H(+) + 3-phospho-D-glycerate + ADP <-> D-glycerate + ATP  (intracellular)
   Genes: BN419_3256 or BN419_3376

2. UDPglucose:1,2-diacylglycerol 3-D-glucosyltransferase, EC 2.4.1.157
   H(+) + UDP + 3-D-Glucosyl-1,2-diacylglycerol <-> UDP-D-glucose(2-) + 1,2-diacyl-sn-glycerol  (intracellular)
   Genes: BN419_3035

3. ATP:1,2-diacylglycerol 3-phosphotransferase, EC 2.7.1.107
   H(+) + a 1,2-diacylglycerol-3-phosphate + ADP <-> ATP + 1,2-diacyl-sn-glycerol  (intracellular)
   Genes: BN419_1715

4. 1,2-diacyl-sn-glycerol 3-phosphate phosphohydrolase, EC 3.1.3.4, 3.1.3.81
   1,2-diacyl-sn-glycerol + phosphate <-> a 1,2-diacylglycerol-3-phosphate + H2O  (intracellular)
   Genes: BN419_1715

5. acyl-CoA:1-acyl-sn-glycerol-3-phosphate 2-O-acyltransferase, EC 2.3.1.51
   a 1,2-diacylglycerol-3-phosphate + CoA <-> 1-acyl-sn-glycerol 3-phosphate + acyl-CoA  (intracellular)
   Genes: BN419_1946

6. acyl-CoA:sn-glycerol-3-phosphate 1-O-acyltransferase, EC 2.3.1.15
   CoA + 1-acyl-sn-glycerol 3-phosphate <-> acyl-CoA + sn-glycerol 3-phosphate(2-)  (intracellular)
   Genes: BN419_1513 or BN419_2175

7. ATP:glycerol 3-phosphotransferase, EC 2.7.1.30
   H(+) + sn-glycerol 3-phosphate(2-) + ADP <-> ATP + alditol  (intracellular)
   Genes: BN419_1248 or BN419_1797

8. sn-glycerol-3-phosphate phosphohydrolase, EC 3.1.3.21
   H2O + sn-glycerol 3-phosphate(2-) <-> alditol + phosphate  (intracellular)
   Genes: BN419_1248 or BN419_1797

9. ATP:glycerone phosphotransferase, EC 2.7.1.29
   H(+) + ADP + glycerone phosphate <-> ATP + glycerone  (intracellular)
   Genes: BN419_0399 or BN419_0400 or BN419_3198

Genes: BN419_3256, BN419_3376, BN419_3035, BN419_1946, BN419_1513, BN419_2175, BN419_0399, BN419_0400, BN419_3198, BN419_1248, BN419_1797, BN419_1715